One subsystem of 1262839.0 (lanl/friendlyNets), a genome-scale metabolic model of Clostridium sp. CAG:780: 6 reactions.
The model file names no subsystems; reactions are grouped by the subsystem or pathway that their identifiers have in BiGG, VMH, KEGG or MetaCyc, so a group may be only a fragment of its pathway.

1. GTP 7,8-8,9-dihydrolase (diphosphate-forming), EC 3.5.4.25
   3 H2O + GTP => 2,5-Diamino-6-(5'-phosphoribosylamino)-4-pyrimidineone + PPi + Formate + 3 H+  (cytosol)

2. 2,5-diamino-6-(5-phospho-D-ribitylamino)pyrimidin-4(3H)-one:NAD+ 1'-oxidoreductase, EC 1.1.1.302
   NADH + H+ + 2,5-Diamino-6-(5'-phosphoribosylamino)-4-pyrimidineone => 2,5-diamino-6-ribitylamino-4(3H)-pyrimidinone 5'-phosphate + NAD  (cytosol)

3. 2,5-diamino-6-ribitylamino-4(3H)-pyrimidinone 5'-phosphate deaminase, EC 3.5.4.-
   H2O + H+ + 2,5-diamino-6-ribitylamino-4(3H)-pyrimidinone 5'-phosphate => NH3 + 5-Amino-6--5-phosphoribitylaminouracil  (cytosol)

4. 6,7-Dimethyl-8-(1-D-ribityl)lumazine:6,7-dimethyl-8-(1-D-ribityl)lumazine 2,3-butanediyltransferase, EC 2.5.1.9
   2 6-7-Dimethyl-8--1-D-ribityllumazine + H+ => 4--1-D-Ribitylamino-5-aminouracil + Riboflavin  (cytosol)

5. ATP:riboflavin 5'-phosphotransferase, EC 2.7.1.26
   ATP + Riboflavin => ADP + FMN + H+  (cytosol)

6. FAD nucleotidohydrolase, EC 3.6.1.18, 3.6.1.9
   AMP + FMN + 2 H+ => H2O + FAD  (cytosol)

Subsystem: Riboflavin metabolism